Folate biosynthesis in Blautia pseudococcoides
Subsystem of 1796616.0 (lanl/friendlyNets), a genome-scale metabolic model of Blautia pseudococcoides. It holds 10 reactions and 11 genes.
The model file names no subsystems; reactions are grouped by the subsystem or pathway that their identifiers have in BiGG, VMH, KEGG or MetaCyc, so a group may be only a fragment of its pathway.

- 6-hydroxymethyl dihydropterin + ATP => AMP + H+ + 2-Amino-4-hydroxy-6-hydroxymethyl-7-8-dihydropteridinediphosphate in the cytosol. ATP:2-amino-4-hydroxy-6-hydroxymethyl-7,8-dihydropteridine 6'-pyrophosphotransferase (EC 2.7.6.3), encoded by QQQ94482.1.
- ABEE + 2-Amino-4-hydroxy-6-hydroxymethyl-7-8-dihydropteridinediphosphate => PPi + H+ + Dihydropteroate in the cytosol. 2-amino-4-hydroxy-6-hydroxymethyl-7,8-dihydropteridine-diphosphate:4-aminobenzoate 2-amino-4-hydroxydihydropteridine-6-methenyltransferase (EC 2.5.1.15), encoded by QQQ94482.1 or QQQ94483.1.
- ABEE + 6-hydroxymethyl dihydropterin <=> H2O + Dihydropteroate in the cytosol. 2-amino-4-hydroxy-6-hydroxymethyl-7,8-dihydropteridine:4-aminobenzoate 2-amino-4-hydroxydihydropteridine-6-methenyltransferase (EC 2.5.1.15), encoded by QQQ94482.1 or QQQ94483.1.
- ATP + L-Glutamate + Dihydropteroate => ADP + Phosphate + H+ + Dihydrofolate in the cytosol. 7,8-dihydropteroate:L-glutamate ligase (ADP-forming) (EC 6.3.2.12, 6.3.2.17), encoded by (QQQ94689.1 or QQQ94485.1) and (QQQ94689.1 or QQQ94485.1).
- H2O + GTP => Formamidopyrimidine nucleoside triphosphate in the cytosol. GTP 8,9-hydrolase (EC 3.5.4.16), encoded by QQQ94484.1 or QQQ93022.1.
- Formamidopyrimidine nucleoside triphosphate + H2O <=> Formate + 2,5-Diaminopyrimidine nucleoside triphosphate + H+ in the cytosol. formamidopyrimidine nucleoside triphosphate amidohydrolase (EC 3.5.4.16), encoded by QQQ94484.1 or QQQ93022.1.
- 2,5-Diaminopyrimidine nucleoside triphosphate <=> 2,5-Diamino-6-(5'-triphosphoryl-3',4'-trihydroxy-2'-oxopentyl)- amino-4-oxopyrimidine in the cytosol. 2,5-Diaminopyrimidine nucleoside triphosphate mutase (EC 3.5.4.16), encoded by QQQ94017.1 or QQQ91869.1 or QQQ94484.1 or QQQ93022.1.
- 2,5-Diamino-6-(5'-triphosphoryl-3',4'-trihydroxy-2'-oxopentyl)- amino-4-oxopyrimidine => 7,8-Dihydroneopterin 3'-triphosphate + H2O in the cytosol. 2-Amino-4-hydroxy-6-(erythro-1,2,3-trihydroxypropyl) dihydropteridine triphosphate hydrolase (EC 3.5.4.16), encoded by QQQ94484.1 or QQQ93022.1 or QQQ95603.1.
- 3 H2O + 7,8-Dihydroneopterin 3'-triphosphate => Dihydroneopterin + 3 Phosphate + 3 H+ in the cytosol. 2-Amino-4-hydroxy-6-(erythro-1,2,3-trihydroxypropyl) dihydropteridine triphosphate phosphohydrolase (alkaline optimum) (EC 3.1.3.1), encoded by QQQ94859.1 or QQQ95465.1.
- ATP + L-Glutamate + Tetrahydrofolate => THF-L-glutamate + ADP + Phosphate + H+ in the cytosol. Tetrahydrofolate:L-glutamate gamma-ligase (ADP-forming) (EC 6.3.2.17), encoded by QQQ94689.1 or QQQ94485.1.